One subsystem of Gut microbiome atlas model msp_1168, a genome-scale metabolic model of Peptoniphilus harei (metagenomic species pangenome msp_1168): 8 reactions.
The model file names no subsystems; reactions are grouped by the subsystem or pathway that their identifiers have in BiGG, VMH, KEGG or MetaCyc, so a group may be only a fragment of its pathway.

reaction | equation | compartment | EC | gene rule | PMID
UDP-N-acetylmuramoyl-L-alanyl-D-glutamyl-L-lysine:alanyl-D-alanine | ATP + Ala-Ala + UDP-N-acetylmuramoyl-L-alanyl-D-glutamyl-L-lysine => ADP + Phosphate + H+ + UDP-N-acetylmuramoyl-L-alanyl-D-glutamyl-L-lysyl-D-alanyl-D-alanine | cytosol | 6.3.2.10 | - | -
UDP-N-acetylmuramoyl-L-alanyl-D-glutamyl-L-lysine:alanyl-D-alanine | ATP + Ala-Ala + UDP-N-acetylmuramoyl-L-alanyl-gamma-D-glutamyl-L-lysine => ADP + Phosphate + H+ + UDPMurAc(oyl-L-Ala-D-gamma-Glu-L-Lys-D-Ala-D-Ala) | cytosol | 6.3.2.10 | - | -
UDPMurAc(oyl-L-Ala-D-gamma-Glu-L-Lys-D-Ala-D-Ala):undecaprenyl- | Undecaprenylphosphate + UDPMurAc(oyl-L-Ala-D-gamma-Glu-L-Lys-D-Ala-D-Ala) <=> UMP + MurAc(oyl-L-Ala-D-gamma-Glu-L-Lys-D-Ala-D-Ala)-diphospho- undecaprenol | cytosol | 2.7.8.13 | - | -
UDPMurAc(oyl-L-Ala-D-gamma-Glu-L-Lys-D-Ala-D-Ala):undecaprenyl- | Undecaprenylphosphate + UDP-N-acetylmuramoyl-L-alanyl-D-glutamyl-6-carboxy-L-lysyl-D-alanyl- D-alanine <=> UMP + Undecaprenyl-diphospho-N-acetylmuramoyl-L-alanyl-D-glutamyl-meso-2-6-diaminopimeloyl-D-alanyl-D-alanine | cytosol | 2.7.8.13 | - | -
UDP-N-acetylglucosamine-N-acetylmuramyl-(pentapeptide)pyrophosphoryl-undecaprenol N-acetylglucosamine transferase | UDP-N-acetylglucosamine + Undecaprenyl-diphospho-N-acetylmuramoyl-L-alanyl-D-glutamyl-meso-2-6-diaminopimeloyl-D-alanyl-D-alanine <=> UDP + Undecaprenyl-diphospho-N-acetylmuramoyl--N-acetylglucosamine-L-ala-D-glu-meso-2-6-diaminopimeloyl-D-ala-D-ala | cytosol | 2.4.1.227 | - | -
UDP-N-acetylglucosamine-N-acetylmuramyl-(pentapeptide)pyrophosphoryl-undecaprenol N-acetylglucosamine transferase | UDP-N-acetylglucosamine + MurAc(oyl-L-Ala-D-gamma-Glu-L-Lys-D-Ala-D-Ala)-diphospho- undecaprenol <=> UDP + Undecaprenyl-diphospho-N-acetylmuramoyl-(N-acetylglucosamine)-L-alanyl-gamma-D-glutamyl-L-lysyl-D-alanyl-D-alanine | cytosol | 2.4.1.227 | - | -
Undecaprenyl-diphospho-N-acetylmuramoyl-(N-acetylglucosamine)- | ATP + NH3 + Undecaprenyl-diphospho-N-acetylmuramoyl-(N-acetylglucosamine)-L-alanyl-gamma-D-glutamyl-L-lysyl-D-alanyl-D-alanine => ADP + Phosphate + H+ + Undecaprenyl-diphospho-N-acetylmuramoyl-(N-acetylglucosamine)-L-alanyl-D-isoglutaminyl-L-lysyl-D-alanyl-D-alanine | cytosol | 6.3.1.2 | - | -
Undecaprenyl-diphosphate phosphohydrolase | H2O + Bactoprenyl diphosphate => Phosphate + H+ + Undecaprenylphosphate | cytosol | 3.6.1.27 | - | -

Subsystem: Peptidoglycan biosynthesis